Ribosome - Enterobacter hormaechei subsp. xiangfangensis 34399
KEGG pathway eclx03010
Organism: Enterobacter hormaechei subsp. xiangfangensis 34399 (Prokaryotes > Bacteria > Enterobacteria > Enterobacter)
The steps and any description are KEGG's general ones. This genome's genes are matched to them by orthology.
Class: Genetic Information Processing > Translation

Genes
- LI66_01370: 16S ribosomal RNA [K01977]
- LI66_01860: 16S ribosomal RNA [K01977]
- LI66_04230: 16S ribosomal RNA [K01977]
- LI66_16540: 16S ribosomal RNA [K01977]
- LI66_20445: 16S ribosomal RNA [K01977]
- LI66_21775: 16S ribosomal RNA [K01977]
- LI66_22110: 16S ribosomal RNA [K01977]
- LI66_22635: 16S ribosomal RNA [K01977]
- LI66_01375: 23S ribosomal RNA [K01980]
- LI66_01870: 23S ribosomal RNA [K01980]
- LI66_04245: 23S ribosomal RNA [K01980]
- LI66_16530: 23S ribosomal RNA [K01980]
- LI66_20435: 23S ribosomal RNA [K01980]
- LI66_21760: 23S ribosomal RNA [K01980]
- LI66_22095: 23S ribosomal RNA [K01980]
- LI66_22625: 23S ribosomal RNA [K01980]
- LI66_01380: 5S ribosomal RNA [K01985]
- LI66_01875: 5S ribosomal RNA [K01985]
- LI66_04250: 5S ribosomal RNA [K01985]
- LI66_16525: 5S ribosomal RNA [K01985]
- LI66_20420: 5S ribosomal RNA [K01985]
- LI66_20430: 5S ribosomal RNA [K01985]
- LI66_21755: 5S ribosomal RNA [K01985]
- LI66_22090: 5S ribosomal RNA [K01985]
- LI66_22620: 5S ribosomal RNA [K01985]
- rpsA (LI66_07520): 30S ribosomal protein S1 [K02945]
- LI66_04070: 30S ribosomal protein S2 [K02967]
- LI66_20625: 30S ribosomal protein S3 [K02982]
- LI66_20535: 30S ribosomal protein S4 [K02986]
- LI66_20570: 30S ribosomal protein S5 [K02988]
- rpsF (LI66_02225): 30S ribosomal protein S6 [K02990]
- LI66_20690: 30S ribosomal protein S7 [K02992]
- LI66_20585: 30S ribosomal protein S8 [K02994]
- LI66_20215: 30S ribosomal protein S9 [K02996]
- rpsJ (LI66_20660): 30S ribosomal protein S10 [K02946]
- LI66_20540: 30S ribosomal protein S11 [K02948]
- LI66_20695: 30S ribosomal protein S12 [K02950]
- LI66_20545: 30S ribosomal protein S13 [K02952]
- rpsN (LI66_20590): 30S ribosomal protein S14 [K02954]
- LI66_19885: 30S ribosomal protein S15 [K02956]
- LI66_16840: 30S ribosomal protein S16 [K02959]
- LI66_20610: 30S ribosomal protein S17 [K02961]
- rpsR (LI66_02235): 30S ribosomal protein S18 [K02963]
- LI66_20635: 30S ribosomal protein S19 [K02965]
- rpsT (LI66_03420): 30S ribosomal protein S20 [K02968]
- rpsU (LI66_19440): 30S ribosomal protein S21 [K02970]
- LI66_01255: 50S ribosomal protein L1 [K02863]
- LI66_20640: 50S ribosomal protein L2 [K02886]
- LI66_20655: 50S ribosomal protein L3 [K02906]
- rplD (LI66_20650): 50S ribosomal protein L4 [K02926]
- LI66_20595: 50S ribosomal protein L5 [K02931]
- LI66_20580: 50S ribosomal protein L6 [K02933]
- rplI (LI66_02240): 50S ribosomal protein L9 [K02939]
- rplJ (LI66_01260): 50S ribosomal protein L10 [K02864]
- LI66_01250: 50S ribosomal protein L11 [K02867]
- rplL (LI66_01265): 50S ribosomal protein L7/L12 [K02935]
- LI66_20220: 50S ribosomal protein L13 [K02871]
- LI66_20605: 50S ribosomal protein L14 [K02874]
- LI66_20560: 50S ribosomal protein L15 [K02876]
- LI66_20620: 50S ribosomal protein L16 [K02878]
- rplQ (LI66_20525): 50S ribosomal protein L17 [K02879]
- LI66_20575: 50S ribosomal protein L18 [K02881]
- LI66_16825: 50S ribosomal protein L19 [K02884]
- rplT (LI66_09155): 50S ribosomal protein L20 [K02887]
- rplU (LI66_19995): 50S ribosomal protein L21 [K02888]
- LI66_20630: 50S ribosomal protein L22 [K02890]
- rplW (LI66_20645): 50S ribosomal protein L23 [K02892]
- rplX (LI66_20600): 50S ribosomal protein L24 [K02895]
- LI66_15070: 50S ribosomal protein L25 [K02897]
- rpmA (LI66_19990): 50S ribosomal protein L27 [K02899]
- rpmB (LI66_00645): 50S ribosomal protein L28 [K02902]
- LI66_20615: 50S ribosomal protein L29 [K02904]
- rpmD (LI66_20565): 50S ribosomal protein L30 [K02907]
- LI66_05060: 50S ribosomal protein L31 [K02909]
- rpmE (LI66_22215): 50S ribosomal protein L31 [K02909]
- rpmF (LI66_08260): 50S ribosomal protein L32 [K02911]
- rpmG (LI66_00650): 50S ribosomal protein L33 [K02913]
- rpmH (LI66_22865): 50S ribosomal protein L34 [K02914]
- LI66_09150: 50S ribosomal protein L35 [K02916]
- rpmJ (LI66_05065): 50S ribosomal protein L36 [K02919]
- LI66_20550: 50S ribosomal protein L36 [K02919]
